One subsystem of AGORA2 Streptococcus mutans TCI 399, a genome-scale metabolic model of Streptococcus mutans TCI 399, version 2.01: 146 reactions and 94 genes.

- 4-Aminobenzoate [extracellular space] + proton [extracellular space] → 4-Aminobenzoate [cytosol] + proton [cytosol]. 4-aminobenzoic acid transport via proton symport, no gene assigned.
- Acetaldehyde [extracellular space] ⇌ Acetaldehyde [cytosol]. Acetaldehyde Reversible Transport, no gene assigned. MetaNetX MNXR95212.
- N-acetyl-D-glucosamine [extracellular space] + proton [extracellular space] → N-acetyl-D-glucosamine [cytosol] + proton [cytosol]. N-acetylglucosamine transport via proton symport irreversible, no gene assigned.
- N-acetyl-D-glucosamine [extracellular space] + Phosphoenolpyruvate [cytosol] → N-acetyl-D-glucosamine 6-phosphate(2-) [cytosol] + Pyruvate [cytosol]. N-Acetyl-D-glucosamine transport via PEP:Pyr PTS (EC 2.7.1.69), encoded by unknown genes and K3W_RS0103040. MetaNetX MNXR81468.
- (R)-Acetoin [extracellular space] ⇌ (R)-Acetoin [cytosol]. R acetoin diffusion, no gene assigned.
- Acetate [extracellular space] ⇌ Acetate [cytosol]. acetate transporter, no gene assigned.
- Adenine [extracellular space] + proton [extracellular space] → Adenine [cytosol] + proton [cytosol]. adenine transport in via proton symport, no gene assigned.
- L-alanyl-L-aspartate [extracellular space] + ATP [cytosol] + Water [cytosol] → ADP [cytosol] + L-alanyl-L-aspartate [cytosol] + proton [cytosol] + hydrogenphosphate [cytosol]. L-alanyl-L-aspartate transport via ABC system, encoded by K3W_RS0101110 or K3W_RS0101100 or K3W_RS0101105 or K3W_RS0101090. MetaNetX MNXR66728.
- L-alanyl-L-glutamine [extracellular space] + ATP [cytosol] + Water [cytosol] → ADP [cytosol] + L-alanyl-L-glutamine [cytosol] + proton [cytosol] + hydrogenphosphate [cytosol]. L-alanyl-L-glutamine transport via ABC system, encoded by K3W_RS0101110 or K3W_RS0101100 or K3W_RS0101105 or K3W_RS0101090. MetaNetX MNXR66733.
- L-alanyl-L-glutamate [extracellular space] + ATP [cytosol] + Water [cytosol] → ADP [cytosol] + L-alanyl-L-glutamate [cytosol] + proton [cytosol] + hydrogenphosphate [cytosol]. L-alanyl-L-glutamate transport via ABC system, encoded by K3W_RS0101110 or K3W_RS0101100 or K3W_RS0101105 or K3W_RS0101090. MetaNetX MNXR27782.
- L-alanylglycine [extracellular space] + ATP [cytosol] + Water [cytosol] → ADP [cytosol] + L-alanylglycine [cytosol] + proton [cytosol] + hydrogenphosphate [cytosol]. L-alanylglycine transport via ABC system, encoded by K3W_RS0101110 or K3W_RS0101100 or K3W_RS0101105 or K3W_RS0101090. MetaNetX MNXR66734.
- L-alanyl-L-histidine [extracellular space] + ATP [cytosol] + Water [cytosol] → ADP [cytosol] + L-alanyl-L-histidine [cytosol] + proton [cytosol] + hydrogenphosphate [cytosol]. L-alanyl-L-histidine transport via ABC system, encoded by K3W_RS0101110 or K3W_RS0101100 or K3W_RS0101105 or K3W_RS0101090. MetaNetX MNXR66735.
- L-alanyl-L-leucine [extracellular space] + ATP [cytosol] + Water [cytosol] → ADP [cytosol] + L-alanyl-L-leucine [cytosol] + proton [cytosol] + hydrogenphosphate [cytosol]. L-alanyl-L-leucine transport via ABC system, encoded by K3W_RS0101110 or K3W_RS0101100 or K3W_RS0101105 or K3W_RS0101090. MetaNetX MNXR66736.
- L-alanyl-L-threonine [extracellular space] + ATP [cytosol] + Water [cytosol] → ADP [cytosol] + L-alanyl-L-threonine [cytosol] + proton [cytosol] + hydrogenphosphate [cytosol]. L-alanyl-L-threonine transport via ABC system, encoded by K3W_RS0101110 or K3W_RS0101100 or K3W_RS0101105 or K3W_RS0101090. MetaNetX MNXR79909.
- L-alanine [extracellular space] + proton [extracellular space] ⇌ L-alanine [cytosol] + proton [cytosol]. L-Alanine Reversible Transport via Proton Symport, no gene assigned. MetaNetX MNXR95704.
- Arbutin [extracellular space] + Phosphoenolpyruvate [cytosol] → Arbutin 6-phosphate [cytosol] + Pyruvate [cytosol]. arbutin transport via PEP:Pyr PTS, encoded by unknown gene and K3W_RS0104370 and K3W_RS0103040 and K3W_RS0104370 and K3W_RS0104370. MetaNetX MNXR27756.
- L-arabinose [extracellular space] + ATP [cytosol] + Water [cytosol] → ADP [cytosol] + L-arabinose [cytosol] + proton [cytosol] + hydrogenphosphate [cytosol]. L-arabinose transport via ABC system (EC 3.6.3.17), encoded by (K3W_RS0103960 and K3W_RS0103955 and K3W_RS0103965) or (K3W_RS0107075 or K3W_RS0103975). MetaNetX MNXR774.
- L-arginine [extracellular space] + proton [extracellular space] ⇌ L-arginine [cytosol] + proton [cytosol]. L-arganine reversible transport via proton symport, no gene assigned.
- Arsenobetaine [extracellular space] + ATP [cytosol] + Water [cytosol] → ADP [cytosol] + Arsenobetaine [cytosol] + proton [cytosol] + hydrogenphosphate [cytosol]. arsenobetaine transport in via ABC system, encoded by K3W_RS0104790 and K3W_RS0104795 and K3W_RS0104790. MetaNetX MNXR79898.
- L-aspartate [extracellular space] + proton [extracellular space] ⇌ L-aspartate [cytosol] + proton [cytosol]. L-aspartate reversible transport via proton symport, no gene assigned. MetaNetX MNXR873.
- ATP [cytosol] + Biotin [extracellular space] + Water [cytosol] → ADP [cytosol] + Biotin [cytosol] + proton [cytosol] + hydrogenphosphate [cytosol]. Biotin transport via ABC system, encoded by K3W_RS0108235. MetaNetX MNXR27598.
- ATP [cytosol] + butanesulfonate [extracellular space] + Water [cytosol] → ADP [cytosol] + butanesulfonate [cytosol] + proton [cytosol] + hydrogenphosphate [cytosol]. butanesulfonate transport via ABC system, encoded by K3W_RS0102925 and unknown genes. MetaNetX MNXR55116.
- Benzamide [extracellular space] + proton [extracellular space] ⇌ Benzamide [cytosol] + proton [cytosol]. Benzamide transport via proton symport, no gene assigned.
- benzoate [cytosol] → benzoate [extracellular space]. beta-glucuronidase reaction product export Benzoate, no gene assigned.
- calcium(2+) [extracellular space] + proton [cytosol] → calcium(2+) [cytosol] + proton [extracellular space]. Calcium transport via proton antiport, irreversible, no gene assigned. MetaNetX MNXR1036.
- ATP [cytosol] + Cadmium [cytosol] + Water [cytosol] → ADP [cytosol] + Cadmium [extracellular space] + proton [cytosol] + hydrogenphosphate [cytosol]. cadmium transport out via ABC system (EC 3.6.3.3, 3.6.3.46), encoded by K3W_RS0109285. MetaNetX MNXR19981.
- cellobiose [extracellular space] + Phosphoenolpyruvate [cytosol] → 6-Phospho-beta-D-glucosyl-(1,4)-D-glucose [cytosol] + Pyruvate [cytosol]. cellobiose transport via PEPPyr PTS, encoded by (K3W_RS0107175 and K3W_RS0107185) or K3W_RS0107195. MetaNetX MNXR66727.
- ATP [cytosol] + L-cysteinylglycine [extracellular space] + Water [cytosol] → ADP [cytosol] + L-cysteinylglycine [cytosol] + proton [cytosol] + hydrogenphosphate [cytosol]. L-cysteinylglycine transport via ABC system, encoded by K3W_RS0101110 or K3W_RS0101100 or K3W_RS0101105 or K3W_RS0101090. MetaNetX MNXR1130.
- ATP [cytosol] + Choline [extracellular space] + Water [cytosol] → ADP [cytosol] + Choline [cytosol] + proton [cytosol] + hydrogenphosphate [cytosol]. choline transport via ABC system, encoded by K3W_RS0109565 and K3W_RS0109580 and K3W_RS0109575 and K3W_RS0109570. MetaNetX MNXR1145.
- ATP [cytosol] + Choline sulfate [extracellular space] + Water [cytosol] → ADP [cytosol] + Choline sulfate [cytosol] + proton [cytosol] + hydrogenphosphate [cytosol]. Choline ABC transport, encoded by K3W_RS0109575 and K3W_RS0109570 and K3W_RS0109580 and K3W_RS0109565. MetaNetX MNXR1157.
- Citrate [extracellular space] + proton [extracellular space] → Citrate [cytosol] + proton [cytosol]. citrate transport in via proton symport, encoded by I6L88_RS04290 [WP_002263232.1].
- Carbon dioxide [extracellular space] ⇌ Carbon dioxide [cytosol]. CO2 Transporter via Diffusion, no gene assigned. MetaNetX MNXR96810.
- Co2+ [cytosol] ⇌ Co2+ [extracellular space]. cobalt transport in/out via permease (no H+), encoded by K3W_RS0108365. MetaNetX MNXR82021.
- ATP [cytosol] + L-Carnitine [extracellular space] + Water [cytosol] → ADP [cytosol] + L-Carnitine [cytosol] + proton [cytosol] + hydrogenphosphate [cytosol]. L-carnitine transport via ABC system, encoded by K3W_RS0109570 and K3W_RS0109575 and K3W_RS0109580 and K3W_RS0109565. MetaNetX MNXR93923.
- ATP [cytosol] + crotonobetaine [extracellular space] + Water [cytosol] → ADP [cytosol] + crotonobetaine [cytosol] + proton [cytosol] + hydrogenphosphate [cytosol]. Crotono-betaine ABC transport, encoded by K3W_RS0104790 and K3W_RS0104795 and K3W_RS0104790. MetaNetX MNXR1315.
- ATP [cytosol] + L-cysteine [extracellular space] + Water [cytosol] → ADP [cytosol] + L-cysteine [cytosol] + proton [cytosol] + hydrogenphosphate [cytosol]. L-cysteine transport via ABC system (EC 3.6.3.21), encoded by K3W_RS0102025 or K3W_RS0108740. MetaNetX MNXR1366.
- Diacetyl [cytosol] + proton [extracellular space] → Diacetyl [extracellular space] + proton [cytosol]. diacetyl transport out via proton antiport, no gene assigned.
- ATP [cytosol] + Gemcitabine [extracellular space] + Water [cytosol] → ADP [cytosol] + Gemcitabine [cytosol] + proton [cytosol] + hydrogenphosphate [cytosol]. Gemcitabine (2,2-difluorodeoxycytidine) Purine nucleoside ABC transporter, encoded by 1074092.3.961_25.peg or 1074092.3.962_24.peg or 1074092.3.963_23.peg or 1074092.3.964_22.peg.
- 2,2-Difluorodeoxyuridine [cytosol] → 2,2-Difluorodeoxyuridine [extracellular space]. 2,2-Difluorodeoxyuridine export, encoded by 1074092.3.961_25.peg or 1074092.3.962_24.peg or 1074092.3.963_23.peg or 1074092.3.964_22.peg.
- ATP [cytosol] + ethanesulfonate [extracellular space] + Water [cytosol] → ADP [cytosol] + ethanesulfonate [cytosol] + proton [cytosol] + hydrogenphosphate [cytosol]. ethanesulfonate transport via ABC system, encoded by K3W_RS0102925 and unknown genes. MetaNetX MNXR68817.
- Ethanol [extracellular space] + proton [extracellular space] ⇌ Ethanol [cytosol] + proton [cytosol]. ethanol reversible transport via proton symport, no gene assigned.
- ATP [cytosol] + Fe2+ [extracellular space] + Water [cytosol] → ADP [cytosol] + Fe2+ [cytosol] + proton [cytosol] + hydrogenphosphate [cytosol]. iron (II) transport via ABC system, encoded by K3W_RS0102555. MetaNetX MNXR2211.
- ATP [cytosol] + Fe3+ [extracellular space] + Water [cytosol] → ADP [cytosol] + Fe3+ [cytosol] + proton [cytosol] + hydrogenphosphate [cytosol]. iron (III) transport via ABC system (EC 3.6.3.30), no gene assigned. MetaNetX MNXR2227.
- ATP [cytosol] + Ferrichrome [extracellular space] + Water [cytosol] → ADP [cytosol] + Ferrichrome [cytosol] + proton [cytosol] + hydrogenphosphate [cytosol]. Ferrichrome transport via ABC module, encoded by unknown genes and K3W_RS0104450 and unknown gene. MetaNetX MNXR2233.
- ATP [cytosol] + 2 Citrate [extracellular space] + Fe3+ [extracellular space] + Water [cytosol] → ADP [cytosol] + 2 Citrate [cytosol] + Fe3+ [cytosol] + proton [cytosol] + hydrogenphosphate [cytosol]. iron (III) dicitrate transport via ABC system, encoded by K3W_RS0104445. MetaNetX MNXR2236.
- ATP [cytosol] + Folate [extracellular space] + Water [cytosol] → ADP [cytosol] + Folate [cytosol] + proton [cytosol] + hydrogenphosphate [cytosol]. Folate transport via ECF transporter, no gene assigned.
- Formate [extracellular space] ⇌ Formate [cytosol]. formate transport via diffusion, no gene assigned.
- D-Fructose [extracellular space] + Phosphoenolpyruvate [cytosol] → D-Fructose 1-phosphate [cytosol] + Pyruvate [cytosol]. D-fructose transport via PEP:Pyr PTS, encoded by K3W_RS0103920 and K3W_RS0103920 and unknown gene and K3W_RS0103920 and K3W_RS0103040. MetaNetX MNXR82881.
- D-Fructose [extracellular space] ⇌ D-Fructose [cytosol]. Transport of D-Fructose via Uniport, no gene assigned. MetaNetX MNXR99663.
- galactitol [extracellular space] + Phosphoenolpyruvate [cytosol] → Galactitol 1-phosphate [cytosol] + Pyruvate [cytosol]. Galactitol transport via PEP:Pyr PTS, encoded by unknown genes and K3W_RS0103040. MetaNetX MNXR2532.
- ATP [cytosol] + D-Galactose [extracellular space] + Water [cytosol] → ADP [cytosol] + D-Galactose [cytosol] + proton [cytosol] + hydrogenphosphate [cytosol]. D-galactose transport via ABC system (EC 3.6.3.17), no gene assigned. MetaNetX MNXR50923.
- D-Glucosamine [extracellular space] + Phosphoenolpyruvate [cytosol] → D-Glucosamine 6-phosphate [cytosol] + Pyruvate [cytosol]. D-glucosamine transport via PEP:Pyr PTS, encoded by unknown gene and K3W_RS0103040. MetaNetX MNXR2545.
- ATP [cytosol] + gamma-butyrobetaine [extracellular space] + Water [cytosol] → ADP [cytosol] + gamma-butyrobetaine [cytosol] + proton [cytosol] + hydrogenphosphate [cytosol]. gbbtn[c] ABC transport, encoded by K3W_RS0104790 and K3W_RS0104795 and K3W_RS0104790. MetaNetX MNXR93926.
- ATP [cytosol] + D-glucose [extracellular space] + Water [cytosol] → ADP [cytosol] + D-glucose [cytosol] + proton [cytosol] + hydrogenphosphate [cytosol]. D-glucose transport via ABC system (EC 3.6.3.17), encoded by (K3W_RS0103965 and K3W_RS0103955 and K3W_RS0103960) or (K3W_RS0107075 or K3W_RS0103975). MetaNetX MNXR93922.
- D-glucose [extracellular space] + Phosphoenolpyruvate [cytosol] → D-Glucose 6-phosphate [cytosol] + Pyruvate [cytosol]. D-glucose transport via PEP:Pyr PTS, encoded by unknown genes and K3W_RS0103040 and unknown gene) or (K3W_RS0109240 and K3W_RS0109240). MetaNetX MNXR93928.
- ATP [cytosol] + L-glutamine [extracellular space] + Water [cytosol] → ADP [cytosol] + L-glutamine [cytosol] + proton [cytosol] + hydrogenphosphate [cytosol]. L-glutamine transport via ABC system (EC 3.6.3.21), encoded by K3W_RS0103610 and (K3W_RS0103610 or K3W_RS0104170 or K3W_RS0104175) and (K3W_RS0102545 or K3W_RS0103605). MetaNetX MNXR2704.
- L-glutamate [extracellular space] + proton [extracellular space] ⇌ L-glutamate [cytosol] + proton [cytosol]. L-glutamate transport via proton symport, reversible, no gene assigned. MetaNetX MNXR31615.
- ATP [cytosol] + Glycyl-L-asparagine [extracellular space] + Water [cytosol] → ADP [cytosol] + Glycyl-L-asparagine [cytosol] + proton [cytosol] + hydrogenphosphate [cytosol]. Glycyl-L-asparagine transport via ABC system, encoded by K3W_RS0101110 or K3W_RS0101100 or K3W_RS0101105 or K3W_RS0101090. MetaNetX MNXR66738.
- ATP [cytosol] + Glycyl-L-aspartate [extracellular space] + Water [cytosol] → ADP [cytosol] + Glycyl-L-aspartate [cytosol] + proton [cytosol] + hydrogenphosphate [cytosol]. Glycyl-L-aspartate transport via ABC system, encoded by K3W_RS0101110 or K3W_RS0101100 or K3W_RS0101105 or K3W_RS0101090. MetaNetX MNXR66732.
- ATP [cytosol] + glycine betaine [extracellular space] + Water [cytosol] → ADP [cytosol] + glycine betaine [cytosol] + proton [cytosol] + hydrogenphosphate [cytosol]. Glycine betaine transport via ABC system, encoded by (K3W_RS0104790 and K3W_RS0104790 and K3W_RS0104795) or K3W_RS0104960 or K3W_RS0104955 or K3W_RS0104795. MetaNetX MNXR2744.
- ATP [cytosol] + Gly-Cys [extracellular space] + Water [cytosol] → ADP [cytosol] + Gly-Cys [cytosol] + proton [cytosol] + hydrogenphosphate [cytosol]. Gly-Cys ABC transporter, encoded by K3W_RS0101110 or K3W_RS0101100 or K3W_RS0101105 or K3W_RS0101090. MetaNetX MNXR29608.
- ATP [cytosol] + Glycyl-L-glutamine [extracellular space] + Water [cytosol] → ADP [cytosol] + Glycyl-L-glutamine [cytosol] + proton [cytosol] + hydrogenphosphate [cytosol]. Glycyl-L-glutamine transport via ABC system, encoded by K3W_RS0101110 or K3W_RS0101100 or K3W_RS0101105 or K3W_RS0101090. MetaNetX MNXR66739.
- ATP [cytosol] + Glycyl-L-glutamate [extracellular space] + Water [cytosol] → ADP [cytosol] + Glycyl-L-glutamate [cytosol] + proton [cytosol] + hydrogenphosphate [cytosol]. Glycyl-L-glutamate transport via ABC system, encoded by K3W_RS0101110 or K3W_RS0101100 or K3W_RS0101105 or K3W_RS0101090. MetaNetX MNXR66729.
- Glycylleucine [extracellular space] + proton [extracellular space] → Glycylleucine [cytosol] + proton [cytosol]. Transport of Glycylleucine by the Apical Pept1 Amino Acid Transporters, encoded by K3W_RS0101110 or K3W_RS0101100 or K3W_RS0101105 or K3W_RS0101090. MetaNetX MNXR100350.
- ATP [cytosol] + Glycyl-L-methionine [extracellular space] + Water [cytosol] → ADP [cytosol] + Glycyl-L-methionine [cytosol] + proton [cytosol] + hydrogenphosphate [cytosol]. Glycyl-L-methionine transport via ABC system, encoded by K3W_RS0101110 or K3W_RS0101100 or K3W_RS0101105 or K3W_RS0101090. MetaNetX MNXR66730.
- ATP [cytosol] + Glycylphenylalanine [extracellular space] + Water [cytosol] → ADP [cytosol] + Glycylphenylalanine [cytosol] + proton [cytosol] + hydrogenphosphate [cytosol]. Glycyl-L-phenylalanine transport via ABC system, encoded by K3W_RS0101110 or K3W_RS0101100 or K3W_RS0101105 or K3W_RS0101090. MetaNetX MNXR29610.
- ATP [cytosol] + Glycylproline [extracellular space] + Water [cytosol] → ADP [cytosol] + Glycylproline [cytosol] + proton [cytosol] + hydrogenphosphate [cytosol]. Glycyl-L-proline transport via ABC system, encoded by K3W_RS0101110 or K3W_RS0101100 or K3W_RS0101105 or K3W_RS0101090. MetaNetX MNXR27780.
- ATP [cytosol] + Glycyl-L-tyrosine [extracellular space] + Water [cytosol] → ADP [cytosol] + Glycyl-L-tyrosine [cytosol] + proton [cytosol] + hydrogenphosphate [cytosol]. Glycyl-L-tyrosine transport via ABC system, encoded by K3W_RS0101110 or K3W_RS0101100 or K3W_RS0101105 or K3W_RS0101090. MetaNetX MNXR29611.
- Guanine [extracellular space] + proton [extracellular space] → Guanine [cytosol] + proton [cytosol]. guanine transport in via proton symport, no gene assigned.
- Water [extracellular space] ⇌ Water [cytosol]. H2O Transport via Diffusion, no gene assigned. MetaNetX MNXR98641.
- ATP [cytosol] + Water [cytosol] + Protoheme [extracellular space] → ADP [cytosol] + proton [cytosol] + Protoheme [cytosol] + hydrogenphosphate [cytosol]. Heme transport via ABC system (EC 3.6.3.41), no gene assigned. MetaNetX MNXR76153.
- ATP [cytosol] + Water [cytosol] + hexanesulfonate [extracellular space] → ADP [cytosol] + proton [cytosol] + hexanesulfonate [cytosol] + hydrogenphosphate [cytosol]. hexanesulfonate transport via ABC system, encoded by K3W_RS0102925 and unknown genes. MetaNetX MNXR79916.
- ATP [cytosol] + Water [cytosol] + Hg2+ [cytosol] → ADP [cytosol] + proton [cytosol] + Hg2+ [extracellular space] + hydrogenphosphate [cytosol]. Mercury (Hg+2) ABC transporter, encoded by K3W_RS0109285. MetaNetX MNXR2956.
- proton [extracellular space] + L-histidine [extracellular space] ⇌ proton [cytosol] + L-histidine [cytosol]. L-histidine reversible transport via proton symport, no gene assigned. MetaNetX MNXR2972.
- ATP [cytosol] + Water [cytosol] + L-isoleucine [extracellular space] → ADP [cytosol] + proton [cytosol] + L-isoleucine [cytosol] + hydrogenphosphate [cytosol]. L-isoleucine transport via ABC system, encoded by K3W_RS0107510 or K3W_RS0107520 or K3W_RS0107515 or K3W_RS0107525. MetaNetX MNXR3094.
- ATP [cytosol] + Water [cytosol] + Chicory inulin [extracellular space] → ADP [cytosol] + proton [cytosol] + Chicory inulin [cytosol] + hydrogenphosphate [cytosol]. Inulin import through ABC transport system, no gene assigned.
- ATP [cytosol] + Water [cytosol] + Isethionic acid [extracellular space] → ADP [cytosol] + proton [cytosol] + Isethionic acid [cytosol] + hydrogenphosphate [cytosol]. isethionate transport via ABC system, encoded by K3W_RS0102925 and unknown genes. MetaNetX MNXR3136.
- Lactose [extracellular space] + Phosphoenolpyruvate [cytosol] → Lactose 6-phosphate [cytosol] + Pyruvate [cytosol]. Lactose transport via PEP:Pyr PTS (EC 2.8.3.1), encoded by K3W_RS0106710 or K3W_RS0106715 or K3W_RS0106710. MetaNetX MNXR3198.
- L-cysteate(1-) [extracellular space] + ATP [cytosol] + Water [cytosol] → L-cysteate(1-) [cytosol] + ADP [cytosol] + proton [cytosol] + hydrogenphosphate [cytosol]. L-cysteate transport via ABC system, encoded by unknown genes and K3W_RS0102925. MetaNetX MNXR27800.
- ATP [cytosol] + Water [cytosol] + L-leucine [extracellular space] → ADP [cytosol] + proton [cytosol] + L-leucine [cytosol] + hydrogenphosphate [cytosol]. L-leucine transport via ABC system, encoded by K3W_RS0107510 or K3W_RS0107520 or K3W_RS0107515 or K3W_RS0107525 or K3W_RS0107530. MetaNetX MNXR3222.
- proton [extracellular space] + L-lysine [extracellular space] ⇌ proton [cytosol] + L-lysine [cytosol]. L-lysine reversible transport via proton symport, no gene assigned. MetaNetX MNXR3355.
- proton [extracellular space] + L-lactate [extracellular space] ⇌ proton [cytosol] + L-lactate [cytosol]. L-Lactate Reversible Transport via Proton Symport, no gene assigned. MetaNetX MNXR101277.
- ATP [cytosol] + Water [cytosol] + Maltohexaose [extracellular space] → ADP [cytosol] + proton [cytosol] + Maltohexaose [cytosol] + hydrogenphosphate [cytosol]. maltohexaose transport via ABC system, encoded by K3W_RS0107070 or K3W_RS0107060. MetaNetX MNXR55687.
- ATP [cytosol] + Water [cytosol] + maltotriose [extracellular space] → ADP [cytosol] + proton [cytosol] + maltotriose [cytosol] + hydrogenphosphate [cytosol]. Maltotriose transport via ABC system (EC 3.6.3), encoded by unknown genes and K3W_RS0107070 and K3W_RS0107060. MetaNetX MNXR55689.
- ATP [cytosol] + Water [cytosol] + Maltose [extracellular space] → ADP [cytosol] + proton [cytosol] + Maltose [cytosol] + hydrogenphosphate [cytosol]. maltose transport via ABC system (EC 3.6.3.19), encoded by (K3W_RS0103965 and K3W_RS0103955 and K3W_RS0103960) or (K3W_RS0103975 or K3W_RS0107075) or (K3W_RS0107070 and K3W_RS0107060 and unknown gene). MetaNetX MNXR3403.
- Maltose [extracellular space] + Phosphoenolpyruvate [cytosol] → Maltose 6-phosphate [cytosol] + Pyruvate [cytosol]. maltose transport via PEP:Pyr PTS, encoded by K3W_RS0103040 and K3W_RS0109240 and K3W_RS0109240 and unknown gene. MetaNetX MNXR3404.
- ATP [cytosol] + Water [cytosol] + mannotriose (beta-1,4) [extracellular space] → ADP [cytosol] + proton [cytosol] + mannotriose (beta-1,4) [cytosol] + hydrogenphosphate [cytosol]. mannotriose transport via ABC transporter, no gene assigned.
- ATP [cytosol] + Water [cytosol] + D-Mannose [extracellular space] → ADP [cytosol] + proton [cytosol] + D-Mannose [cytosol] + hydrogenphosphate [cytosol]. mannose transport via ABC transporter, no gene assigned.
- D-Mannose [extracellular space] + Phosphoenolpyruvate [cytosol] → D-Mannose 6-phosphate [cytosol] + Pyruvate [cytosol]. D-mannose transport via PEP:Pyr PTS, encoded by K3W_RS0108475 or (K3W_RS0103040 and K3W_RS0108470 and K3W_RS0108465 and unknown gene and (K3W_RS0100490 or K3W_RS0108465)). MetaNetX MNXR3429.
- ATP [cytosol] + Water [cytosol] + Melibiose [extracellular space] → ADP [cytosol] + proton [cytosol] + Melibiose [cytosol] + hydrogenphosphate [cytosol]. melibiose transport via ABC system (import), no gene assigned.
- ATP [cytosol] + Water [cytosol] + L-methionyl-L-alanine [extracellular space] → ADP [cytosol] + proton [cytosol] + L-methionyl-L-alanine [cytosol] + hydrogenphosphate [cytosol]. L-methionyl-L-alanine transport via ABC system, encoded by K3W_RS0101110 or K3W_RS0101100 or K3W_RS0101105 or K3W_RS0101090. MetaNetX MNXR79907.
- ATP [cytosol] + Water [cytosol] + D-Methionine [extracellular space] → ADP [cytosol] + proton [cytosol] + D-Methionine [cytosol] + hydrogenphosphate [cytosol]. D-methionine transport via ABC system, encoded by K3W_RS0108720 and unknown gene and K3W_RS0108735. MetaNetX MNXR3489.
- ATP [cytosol] + Water [cytosol] + L-Methionine Sulfoxide [extracellular space] → ADP [cytosol] + proton [cytosol] + L-Methionine Sulfoxide [cytosol] + hydrogenphosphate [cytosol]. L-methionine S-oxide transport via ABC system, encoded by K3W_RS0108720 and unknown gene and K3W_RS0108735. MetaNetX MNXR3496.
- ATP [cytosol] + Water [cytosol] + L-methionine-R-sulfoxide [extracellular space] → ADP [cytosol] + proton [cytosol] + L-methionine-R-sulfoxide [cytosol] + hydrogenphosphate [cytosol]. L-methionine R-oxide transport via ABC system, encoded by K3W_RS0108720 and unknown gene and K3W_RS0108735. MetaNetX MNXR27805.
- ATP [cytosol] + Water [cytosol] + L-methionine [extracellular space] → ADP [cytosol] + proton [cytosol] + L-methionine [cytosol] + hydrogenphosphate [cytosol]. L-methionine transport via ABC system, encoded by unknown gene and K3W_RS0108735 and K3W_RS0108720. MetaNetX MNXR3503.
- Menaquinone 7 [extracellular space] → Menaquinone 7 [cytosol]. Menaquinone secretion (menaquinone 7), no gene assigned. MetaNetX MNXR80882.
- D-Mannitol [extracellular space] + Phosphoenolpyruvate [cytosol] → D-Mannitol 1-phosphate [cytosol] + Pyruvate [cytosol]. mannitol transport via PEP:Pyr PTS, encoded by K3W_RS0103040 and K3W_RS0105360 and unknown gene and K3W_RS0105350 and K3W_RS0105360. MetaNetX MNXR38088.
- ATP [cytosol] + Water [cytosol] + Mn2+ [extracellular space] → ADP [cytosol] + proton [cytosol] + Mn2+ [cytosol] + hydrogenphosphate [cytosol]. manganese transport via ABC system (EC 3.6.3.35), encoded by K3W_RS0100855 and K3W_RS0100860 and K3W_RS0100865 and unknown gene. MetaNetX MNXR19986.
- proton [extracellular space] + Mn2+ [extracellular space] → proton [cytosol] + Mn2+ [cytosol]. manganese transport in via proton symport, encoded by K3W_RS0103440. MetaNetX MNXR69476.
- ATP [cytosol] + Water [cytosol] + 3-(n-Morpholino)Propanesulfonic Acid [extracellular space] → ADP [cytosol] + proton [cytosol] + 3-(n-Morpholino)Propanesulfonic Acid [cytosol] + hydrogenphosphate [cytosol]. MOPS transport via ABC system, encoded by K3W_RS0102925 and unknown genes. MetaNetX MNXR79918.
- ATP [cytosol] + Water [cytosol] + methanesulfonate [extracellular space] → ADP [cytosol] + proton [cytosol] + methanesulfonate [cytosol] + hydrogenphosphate [cytosol]. methanesulfonate transport via ABC system (periplasm), encoded by unknown genes and K3W_RS0102925. MetaNetX MNXR3635.
- proton [cytosol] + Nicotinamide [cytosol] ⇌ proton [extracellular space] + Nicotinamide [extracellular space]. Nicotinamide transport by proton symport reversible, no gene assigned. MetaNetX MNXR29121.
- Ammonium [extracellular space] ⇌ Ammonium [cytosol]. Transport of Ammonium ion (EC 3.2.1.18), no gene assigned. MetaNetX MNXR82602.
- NMN [extracellular space] → NMN [cytosol]. NMN permease, encoded by K3W_RS0104225. MetaNetX MNXR3830.
- O2 [extracellular space] → O2 [cytosol]. O2 transport in via diffusion, no gene assigned.
- ATP [cytosol] + Water [cytosol] + Lead [cytosol] → ADP [cytosol] + proton [cytosol] + Lead [extracellular space] + hydrogenphosphate [cytosol]. Lead (Pb+2) ABC transporter, encoded by K3W_RS0109285. MetaNetX MNXR94339.
- proton [extracellular space] + L-phenylalanine [extracellular space] ⇌ proton [cytosol] + L-phenylalanine [cytosol]. L-phenylalanine reversible transport via proton symport, no gene assigned. MetaNetX MNXR29122.
- ATP [cytosol] + Water [cytosol] + hydrogenphosphate [extracellular space] → ADP [cytosol] + proton [cytosol] + 2 hydrogenphosphate [cytosol]. phosphate transport via ABC system (EC 3.6.3.27), encoded by K3W_RS0105145 and K3W_RS0105140 and (K3W_RS0105130 or K3W_RS0105125) and K3W_RS0105135. MetaNetX MNXR4293.
- ATP [cytosol] + Water [cytosol] + (R)-Pantothenate [extracellular space] → ADP [cytosol] + proton [cytosol] + hydrogenphosphate [cytosol] + (R)-Pantothenate [cytosol]. Pantothenate transport via ECF transporter, no gene assigned.
- ATP [cytosol] + Water [cytosol] + L-proline [extracellular space] → ADP [cytosol] + proton [cytosol] + hydrogenphosphate [cytosol] + L-proline [cytosol]. L-proline transport via ABC system, encoded by K3W_RS0104960 or K3W_RS0104955. MetaNetX MNXR4453.
- ATP [cytosol] + Water [cytosol] + Putrescine [extracellular space] → ADP [cytosol] + proton [cytosol] + hydrogenphosphate [cytosol] + Putrescine [cytosol]. Putrescine-ABC transport (EC 3.6.3.31), encoded by unknown gene and K3W_RS0104350 and unknown gene and K3W_RS0104360 and unknown gene and K3W_RS0104355 and K3W_RS0104345. MetaNetX MNXR29076.
- ATP [cytosol] + Water [cytosol] + Pyridoxamine [extracellular space] → ADP [cytosol] + proton [cytosol] + hydrogenphosphate [cytosol] + Pyridoxamine [cytosol]. Pyridoxamine transport via ECF transporter, no gene assigned.
- ATP [cytosol] + Water [cytosol] + Raffinose [extracellular space] → ADP [cytosol] + proton [cytosol] + hydrogenphosphate [cytosol] + Raffinose [cytosol]. raffinose transport via ABC system (import), no gene assigned.
- proton [extracellular space] + Riboflavin [extracellular space] ⇌ proton [cytosol] + Riboflavin [cytosol]. riboflavin transport in via proton symport reversible, encoded by K3W_RS0107680. MetaNetX MNXR4624.
- Phosphoenolpyruvate [cytosol] + Salicin [extracellular space] → Pyruvate [cytosol] + Salicin 6-phosphate [cytosol]. salicin transport via PEP:Pyr PTS, encoded by unknown gene and K3W_RS0104370 and K3W_RS0103040 and K3W_RS0104370 and K3W_RS0104370. MetaNetX MNXR55898.
- Phosphoenolpyruvate [cytosol] + D-glucitol [extracellular space] → Pyruvate [cytosol] + D-Sorbitol 6-phosphate [cytosol]. D sorbitol transport via PEPPyr PTS, encoded by K3W_RS0103040 and K3W_RS0101345 and K3W_RS0101350 and K3W_RS0101355 and unknown gene. MetaNetX MNXR4785.
- proton [extracellular space] + D-glucitol [extracellular space] ⇌ proton [cytosol] + D-glucitol [cytosol]. D sorbitol transport in via proton symport, no gene assigned. MetaNetX MNXR27818.
- proton [extracellular space] + L-serine [extracellular space] ⇌ proton [cytosol] + L-serine [cytosol]. L-serine reversible transport via proton symport, no gene assigned. MetaNetX MNXR104352.
- proton [extracellular space] + sulfate [extracellular space] ⇌ proton [cytosol] + sulfate [cytosol]. sulfate transport in via proton symport, no gene assigned. MetaNetX MNXR4870.
- ATP [cytosol] + Water [cytosol] + Spermidine [extracellular space] → ADP [cytosol] + proton [cytosol] + hydrogenphosphate [cytosol] + Spermidine [cytosol]. spermidine transport via ABC system (EC 3.6.3.31), encoded by K3W_RS0104350 and unknown genes and K3W_RS0104360 and K3W_RS0104355 and K3W_RS0104345 and unknown gene. MetaNetX MNXR29075.
- ATP [cytosol] + Water [cytosol] + Stachyose [extracellular space] → ADP [cytosol] + proton [cytosol] + hydrogenphosphate [cytosol] + Stachyose [cytosol]. stachyose transport via ABC system (import), no gene assigned.
- Succinate [cytosol] ⇌ Succinate [extracellular space]. Succinate transport via diffusion, no gene assigned.
- Phosphoenolpyruvate [cytosol] + Sucrose [extracellular space] → Pyruvate [cytosol] + Sucrose 6-phosphate [cytosol]. sucrose transport via PEP:Pyr PTS (EC 2.7.1.69), encoded by K3W_RS0108310 and K3W_RS0103040 and K3W_RS0108310 and unknown gene. MetaNetX MNXR4963.
- ATP [cytosol] + Water [cytosol] + sulfoacetate [extracellular space] → ADP [cytosol] + proton [cytosol] + hydrogenphosphate [cytosol] + sulfoacetate [cytosol]. sulfoacetate transport via ABC system, encoded by unknown genes and K3W_RS0102925. MetaNetX MNXR4964.
- ATP [cytosol] + Water [cytosol] + Taurine [extracellular space] → ADP [cytosol] + proton [cytosol] + hydrogenphosphate [cytosol] + Taurine [cytosol]. taurine transport via ABC system (EC 3.6.3.36), encoded by unknown genes and K3W_RS0102925. MetaNetX MNXR4988.
- proton [cytosol] + Thiamin [extracellular space] ⇌ proton [extracellular space] + Thiamin [cytosol]. Thiamine Transport in via Proton Antiport, no gene assigned. MetaNetX MNXR104829.
- proton [extracellular space] + L-threonine [extracellular space] ⇌ proton [cytosol] + L-threonine [cytosol]. L-threonine reversible transport via proton symport, no gene assigned. MetaNetX MNXR5067.
- Phosphoenolpyruvate [cytosol] + Trehalose [extracellular space] → Pyruvate [cytosol] + alpha,alpha-Trehalose 6-phosphate [cytosol]. trehalose transport via PEP:Pyr PTS (EC 2.7.1.69), encoded by unknown gene and K3W_RS0109205 and K3W_RS0109205 and K3W_RS0103040. MetaNetX MNXR5126.
- proton [extracellular space] + L-tryptophan [extracellular space] ⇌ proton [cytosol] + L-tryptophan [cytosol]. L-tryptophan reversible transport via proton symport, no gene assigned. MetaNetX MNXR5145.
- proton [extracellular space] + uracil [extracellular space] ⇌ proton [cytosol] + uracil [cytosol]. uracil transport in via proton symport reversible, encoded by K3W_RS0103850. MetaNetX MNXR5294.
- ATP [cytosol] + Water [cytosol] + L-valine [extracellular space] → ADP [cytosol] + proton [cytosol] + hydrogenphosphate [cytosol] + L-valine [cytosol]. L-valine transport via ABC system, encoded by K3W_RS0107510 or K3W_RS0107520 or K3W_RS0107515 or K3W_RS0107525. MetaNetX MNXR5322.
- ATP [cytosol] + Water [cytosol] + xylitol [extracellular space] → ADP [cytosol] + proton [cytosol] + hydrogenphosphate [cytosol] + xylitol [cytosol]. D-xylitol transport via ABC system, no gene assigned.
- ATP [cytosol] + Water [cytosol] + Zinc [extracellular space] → ADP [cytosol] + proton [cytosol] + hydrogenphosphate [cytosol] + Zinc [cytosol]. zinc transport via ABC system (EC 3.6.3.5), encoded by (K3W_RS0101910 or K3W_RS0108980) and unknown gene and K3W_RS0108975. MetaNetX MNXR5385.
- Chloride [extracellular space] ⇌ Chloride [cytosol]. Major Facilitator(MFS) TCDB:2.A.1.14.6, encoded by K3W_RS0105840 or K3W_RS0105845. MetaNetX MNXR1218.
- 7-Aminoclonazepam [extracellular space] ⇌ 7-Aminoclonazepam [cytosol]. 7-Aminoclonazepam transport, reversible, hypothetical reaction, no gene assigned.
- 7-Amino Nitrozepam [extracellular space] ⇌ 7-Amino Nitrozepam [cytosol]. 7-Amino Nitrozepam transport, reversible, hypothetical reaction, no gene assigned.
- Chloramphenicol [extracellular space] ⇌ Chloramphenicol [cytosol]. Chloramphenicol transport, reversible, hypothetical reaction, no gene assigned.
- Clonazepam [extracellular space] ⇌ Clonazepam [cytosol]. Clonazepam transport, reversible, hypothetical reaction, no gene assigned.
- Nitrosochloramphenicol [extracellular space] ⇌ Nitrosochloramphenicol [cytosol]. Nitrosochloramphenicol transport, reversible, hypothetical reaction, no gene assigned.
- Nitrazepam, Benzalin, Neozepam [extracellular space] ⇌ Nitrazepam, Benzalin, Neozepam [cytosol]. Nitrazepam transport, reversible, hypothetical reaction, no gene assigned.
- ATP [cytosol] + Cu2+ [extracellular space] + Water [cytosol] → ADP [cytosol] + Cu2+ [cytosol] + proton [cytosol] + hydrogenphosphate [cytosol]. Copper transport via ABC system (EC 3.6.3.4), encoded by K3W_RS0101890 or WP_002263707.1 or K3W_RS0109285. MetaNetX MNXR19990.
- ATP [cytosol] + Cu2+ [cytosol] + Water [cytosol] → ADP [cytosol] + Cu2+ [extracellular space] + proton [cytosol] + hydrogenphosphate [cytosol]. Copper export via ATPase (EC 3.6.3, 3.6.3.4), encoded by WP_002263707.1 or K3W_RS0109285 or K3W_RS0101890. MetaNetX MNXR19990.
- potassium [extracellular space] ⇌ potassium [cytosol]. potassium transport via uniport reversible (facilitated diffusion), no gene assigned. MetaNetX MNXR3189.
- proton [extracellular space] + potassium [cytosol] → proton [cytosol] + potassium [extracellular space]. potassium proton antiporter irreversible, encoded by (I6L88_RS01230 [WP_002262565.1] or K3W_RS0107710) or (K3W_RS0107035 or K3W_RS0107030 or K3W_RS0107705).
- ATP [cytosol] + Water [cytosol] + magnesium [extracellular space] → ADP [cytosol] + proton [cytosol] + magnesium [cytosol] + hydrogenphosphate [cytosol]. magnesium transport via ABC system (EC 3.6.3.2), no gene assigned. MetaNetX MNXR3513.
- magnesium [cytosol] ⇌ magnesium [extracellular space]. magnesium transport in/out via permease (no H+), encoded by I6L88_RS00540 [WP_002262667.1] or K3W_RS0108365. MetaNetX MNXR3516.

Genes: K3W_RS0103040, K3W_RS0101110, K3W_RS0101100, K3W_RS0101105, K3W_RS0101090, K3W_RS0104370, K3W_RS0103960, K3W_RS0103955, K3W_RS0103965, K3W_RS0107075, K3W_RS0103975, K3W_RS0104790, K3W_RS0104795, K3W_RS0108235, K3W_RS0102925, K3W_RS0109285, K3W_RS0107175, K3W_RS0107185, K3W_RS0107195, K3W_RS0109565, K3W_RS0109580, K3W_RS0109575, K3W_RS0109570, I6L88_RS04290, K3W_RS0108365, K3W_RS0102025, K3W_RS0108740, K3W_RS0101890, WP_002263707.1, 1074092.3.961_25.peg, 1074092.3.962_24.peg, 1074092.3.963_23.peg, 1074092.3.964_22.peg, K3W_RS0102555, K3W_RS0104450, K3W_RS0104445, K3W_RS0103920, K3W_RS0109240, K3W_RS0103610, K3W_RS0104170, K3W_RS0104175, K3W_RS0102545, K3W_RS0103605, K3W_RS0104960, K3W_RS0104955, K3W_RS0107510, K3W_RS0107520, K3W_RS0107515, K3W_RS0107525, I6L88_RS01230, K3W_RS0107710, K3W_RS0107035, K3W_RS0107030, K3W_RS0107705, K3W_RS0106710, K3W_RS0106715, K3W_RS0107530, K3W_RS0107070, K3W_RS0107060, K3W_RS0108475, K3W_RS0108470, K3W_RS0108465, K3W_RS0100490, K3W_RS0108720, K3W_RS0108735, I6L88_RS00540, K3W_RS0105360, K3W_RS0105350, K3W_RS0100855, K3W_RS0100860, K3W_RS0100865, K3W_RS0103440, K3W_RS0104225, K3W_RS0105145, K3W_RS0105140, K3W_RS0105130, K3W_RS0105125, K3W_RS0105135, K3W_RS0104350, K3W_RS0104360, K3W_RS0104355, K3W_RS0104345, K3W_RS0107680, K3W_RS0101345, K3W_RS0101350, K3W_RS0101355, K3W_RS0108310, K3W_RS0109205, K3W_RS0103850, K3W_RS0101910, K3W_RS0108980, K3W_RS0108975, K3W_RS0105840, K3W_RS0105845

Subsystem: Transport, extracellular